A KEGG organism pathway
Organism: Polaromonas sp. SP1 (Prokaryotes > Bacteria > Betaproteobacteria > Polaromonas)
Derived from the reference map by orthology, which does not show that the pathway is active here.

## Reaction sequence 1 (genes listed for only part of it)
(1) Acetyl-CoA => Pyruvate. Reaction R01196 or R10866. No gene is listed for this step.
(2) Pyruvate => Phosphoenolpyruvate. ATP + Pyruvate + H2O <=> AMP + Phosphoenolpyruvate + Orthophosphate (R00199, EC 2.7.9.2). Catalysed by pyruvate, water dikinase: DT070_14950.
(3) Phosphoenolpyruvate => Oxaloacetate. Orthophosphate + Oxaloacetate <=> H2O + Phosphoenolpyruvate + CO2 (R00345, EC 4.1.1.31). Catalysed by phosphoenolpyruvate carboxylase: DT070_12065.
(4) Oxaloacetate => (S)-Malate. (S)-Malate + NAD+ <=> Oxaloacetate + NADH + H+ (R00342, EC 1.1.1.37). Catalysed by malate dehydrogenase: DT070_12375.
(5) (S)-Malate <=> Fumarate. (S)-Malate <=> Fumarate + H2O (R01082, EC 4.2.1.2). Catalysed by fumarate hydratase, class I: DT070_19820; fumarate hydratase, class II: fumC (DT070_19810).
(6) Fumarate <=> Succinate. Quinone + Succinate <=> Hydroquinone + Fumarate (R02164, EC 1.3.5.1). Catalysed by succinate dehydrogenase flavoprotein subunit: DT070_12355; succinate dehydrogenase iron-sulfur subunit: DT070_12350; succinate dehydrogenase cytochrome b subunit: sdhC (DT070_12365); succinate dehydrogenase membrane anchor subunit: sdhD (DT070_12360).
(7) Succinate => Succinyl-CoA. ATP + Succinate + CoA <=> ADP + Orthophosphate + Succinyl-CoA (R00405, EC 6.2.1.5). Catalysed by succinyl-CoA synthetase alpha subunit: DT070_07620; succinyl-CoA synthetase beta subunit: DT070_07615.
(8) Succinyl-CoA => 2-Oxoglutarate. Reaction R01197. No gene is listed for this step.
(9) 2-Oxoglutarate => Isocitrate. Isocitrate + NADP+ <=> 2-Oxoglutarate + CO2 + NADPH + H+ (R00267, EC 1.1.1.42). Catalysed by isocitrate dehydrogenase: DT070_17530.
(10) Isocitrate => cis-Aconitate. Isocitrate <=> cis-Aconitate + H2O (R01900, EC 4.2.1.3). Catalysed by aconitate hydratase 2 / 2-methylisocitrate dehydratase: DT070_12395; aconitate hydratase A / 2-methylisocitrate dehydratase: DT070_12445.
(11) cis-Aconitate => Citrate. Citrate <=> cis-Aconitate + H2O (R01325, EC 4.2.1.3). Catalysed by aconitate hydratase 2 / 2-methylisocitrate dehydratase: DT070_12395; aconitate hydratase A / 2-methylisocitrate dehydratase: DT070_12445.
(12) Citrate => (3S)-Citryl-CoA. Reaction R01322. No gene is listed for this step.
(13) (3S)-Citryl-CoA => Oxaloacetate + Acetyl-CoA. Reaction R00354. No gene is listed for this step.

## Reaction sequence 2 (genes listed for only part of it)
(1) Acetyl-CoA => Pyruvate. Reaction R01196. No gene is listed for this step.
(2) Pyruvate => Phosphoenolpyruvate. Reaction R00199 (DT070_14950), as in step 2 of reaction sequence 1.
(3) Phosphoenolpyruvate => Oxaloacetate. Reaction R00345 (DT070_12065), as in step 3 of reaction sequence 1.
(4) Oxaloacetate => (S)-Malate. Reaction R00342 (DT070_12375), as in step 4 of reaction sequence 1.
(5) (S)-Malate <=> Fumarate. Reaction R01082 (DT070_19820, fumC), as in step 5 of reaction sequence 1.
(6) Fumarate <=> Succinate. Reaction R02164 (DT070_12355, DT070_12350, sdhC, sdhD), as in step 6 of reaction sequence 1.
(7) Succinate => Succinyl-CoA. Reaction R00405 (DT070_07620, DT070_07615), as in step 7 of reaction sequence 1.
(8) Succinyl-CoA => Succinate semialdehyde. Reaction R09280. No gene is listed for this step.
(9) Succinate semialdehyde => 4-Hydroxybutanoic acid. Reaction R09281. No gene is listed for this step.
(10) 4-Hydroxybutanoic acid => 4-Hydroxybutyryl-CoA. Reaction R09279. No gene is listed for this step.
(11) 4-Hydroxybutyryl-CoA => Crotonoyl-CoA. 4-Hydroxybutyryl-CoA <=> Crotonoyl-CoA + H2O (R10782, EC 4.2.1.120). Catalysed by 4-hydroxybutyryl-CoA dehydratase / vinylacetyl-CoA-Delta-isomerase: DT070_18255.
(12) Crotonoyl-CoA => (S)-3-Hydroxybutanoyl-CoA. Reaction R03026. No gene is listed for this step.
(13) (S)-3-Hydroxybutanoyl-CoA => Acetoacetyl-CoA. Reaction R01975. No gene is listed for this step.
(14) Acetoacetyl-CoA => Acetyl-CoA. 2 Acetyl-CoA <=> CoA + Acetoacetyl-CoA (R00238, EC 2.3.1.9). Catalysed by acetyl-CoA C-acetyltransferase: DT070_09230, DT070_17905, DT070_19505.

## Further reactions
  Acetyl-CoA => Malonyl-CoA. ATP + Acetyl-CoA + HCO3- <=> ADP + Orthophosphate + Malonyl-CoA (R00742, EC 6.4.1.2). Catalysed by acetyl-CoA carboxylase, biotin carboxylase subunit: accC (DT070_02780); acetyl-CoA carboxylase carboxyl transferase subunit alpha: DT070_20035; acetyl-CoA carboxylase carboxyl transferase subunit beta: DT070_12260; acetyl-CoA carboxylase biotin carboxyl carrier protein: DT070_02785.
  (R)-Methylmalonyl-CoA <=> Succinyl-CoA (R00833, EC 5.4.99.2). Catalysed by methylmalonyl-CoA mutase: DT070_19440.
  10-Formyltetrahydrofolate => 5,10-Methenyltetrahydrofolate. 5,10-Methenyltetrahydrofolate + H2O <=> 10-Formyltetrahydrofolate + H+ (R01655, EC 3.5.4.9). Catalysed by methylenetetrahydrofolate dehydrogenase (NADP+) / methenyltetrahydrofolate cyclohydrolase: DT070_18480.
  5,10-Methenyltetrahydrofolate => 5,10-Methylenetetrahydrofolate. 5,10-Methylenetetrahydrofolate + NADP+ <=> 5,10-Methenyltetrahydrofolate + NADPH (R01220, EC 1.5.1.5). Catalysed by methylenetetrahydrofolate dehydrogenase (NADP+) / methenyltetrahydrofolate cyclohydrolase: DT070_18480.
  5,10-Methylenetetrahydrofolate => 5-Methyltetrahydrofolate. 5-Methyltetrahydrofolate + NAD+ <=> 5,10-Methylenetetrahydrofolate + NADH + H+ (R07168, EC 1.5.1.54). Catalysed by methylenetetrahydrofolate reductase (NADH): metF (DT070_09415).
  Acetate => Acetyl-CoA. ATP + Acetate + CoA <=> AMP + Diphosphate + Acetyl-CoA (R00235, EC 6.2.1.1). Catalysed by acetyl-CoA synthetase: DT070_00940, acs (DT070_19790).

This pathway is Carbon fixation pathways in prokaryotes - Polaromonas sp. SP1.
KEGG pathway pos00720
Class: Metabolism > Energy metabolism
